Pathway: Biosynthesis of various plant secondary metabolites - Klebsiella pneumoniae PMK1
KEGG pathway kpx00999
Organism: Klebsiella pneumoniae PMK1 (Prokaryotes > Bacteria > Enterobacteria > Klebsiella)
Derived from the reference map by orthology, which does not show that the pathway is active here.
Class: Metabolism > Biosynthesis of other secondary metabolites

Reactions:
  L-Methionine => S-Adenosyl-L-methionine. Orthophosphate + Diphosphate + S-Adenosyl-L-methionine <=> ATP + L-Methionine + H2O (R00177, EC 2.5.1.6). Catalysed by S-adenosylmethionine synthetase: metK (PMK1_00846).
  cis-beta-D-Glucosyl-2-hydroxycinnamate => cis-2-Hydroxycinnamate. cis-beta-D-Glucosyl-2-hydroxycinnamate + H2O <=> cis-2-Hydroxycinnamate + D-Glucose (R04998, EC 3.2.1.21). Catalysed by beta-glucosidase: bglX (PMK1_00056).
  3-Dehydroshikimate => 3,5-Dehydroshikimate. 3-Dehydroshikimate + NADP+ <=> 3,5-Dehydroshikimate + NADPH + H+ (R12885, EC 1.1.1.25). Catalysed by shikimate dehydrogenase: aroE_1 (PMK1_01186).
